Path2Models BMID000000141896: Benzoate degradation
Organism: Deinococcus maricopensis (strain DSM 21211 / LMG 22137 / NRRL B-23946 / LB-34)
19 reactions and 28 genes.
The model assigns no subsystems; reactions are grouped by the KEGG pathway of their KEGG reaction, so a group may be only a fragment of its pathway. Arrows are two-way because the pipeline did not curate directions.

1. Acetyl-CoA:acetyl-CoA C-acetyltransferase, EC 2.3.1.16, 2.3.1.9
   CoA + acetoacetyl-CoA(4-) <-> 2 acetyl-CoA(4-)  (intracellular)
   Genes: Deima_1183 or Deima_1449
   KEGG R00238

2. Succinyl-CoA:acetyl-CoA C-acyltransferase, EC 2.3.1.-, 2.3.1.16, 2.3.1.174
   CoA + 3-oxoadipyl-CoA(5-) <-> acetyl-CoA(4-) + succinyl-CoA(5-)  (intracellular)
   Genes: Deima_2295
   KEGG R00829

3. acetaldehyde:NAD+ oxidoreductase (CoA-acetylating), EC 1.2.1.10
   H(+) + NADH(2-) + acetyl-CoA(4-) <-> CoA + acetaldehyde + NAD(+)  (intracellular)
   Genes: MetaCyc_GHZG_1038_MONOMER or MetaCyc_GHZG_1931_MONOMER
   KEGG R00228

4. benzene,NADH:oxygene 1,2-oxidoreductase, EC 1.14.12.3
   H(+) + NADH(2-) + benzene + dioxygen <-> cis-1,2-dihydrobenzene-1,2-diol + NAD(+)  (intracellular)
   Genes: Deima_2259
   KEGG R03543

5. 2-Hydroxymuconate semialdehyde:NAD+ 6-oxidoreductase, EC 1.2.1.-, 1.2.1.32, 1.2.1.85
   2-Hydroxymuconate semialdehyde + H2O + NAD(+) <-> H(+) + NADH(2-) + (3E)-2-oxohex-3-enedioate  (intracellular)
   Genes: MetaCyc_GHZG_1928_MONOMER
   KEGG R02762

6. 2,3-dihydroxybenzenesulfonate 2,3-dioxygenase, EC 1.13.11.2
   H2O + 2,3-dihydroxybenzenesulfonate + dioxygen <-> 2 H(+) + (3E)-2-oxohex-3-enedioate + HSO(3)(-)  (intracellular)
   Genes: MetaCyc_GHZG_1930_MONOMER
   KEGG R07795

7. 4-Oxalocrotonate carboxy-lyase, EC 4.1.1.77
   H(+) + (3E)-2-oxohex-3-enedioate <-> CO(2) + 2-Hydroxy-2,4-pentadienoate  (intracellular)
   Genes: MetaCyc_GHZG_1932_MONOMER
   KEGG R02602

8. R02601, EC 4.2.1.-, 4.2.1.80
   H2O + 2-Hydroxy-2,4-pentadienoate <-> 4-hydroxy-2-oxopentanoate  (intracellular)
   Genes: MetaCyc_GHZG_1932_MONOMER
   KEGG R02601

9. 4-Carboxymuconolactone carboxy-lyase, EC 4.1.1.44
   H(+) + 2-(carboxylatomethyl)-5-oxo-2,5-dihydro-2-furoate(2-) <-> CO(2) + 5-oxo-4,5-dihydro-2-furylacetate  (intracellular)
   Genes: Deima_2448 or MetaCyc_GHZG_2501_MONOMER
   KEGG R03470

10. 4-carboxymethylbut-3-en-4-olide enol-lactonohydrolase, EC 3.1.1.24
   H2O + 5-oxo-4,5-dihydro-2-furylacetate <-> H(+) + 3-oxoadipate  (intracellular)
   KEGG R02991

11. Succinyl-CoA:3-oxoadipate CoA-transferase, EC 2.8.3.6
   3-oxoadipate + succinyl-CoA(5-) <-> 3-oxoadipyl-CoA(5-) + succinate(2-)  (intracellular)
   Genes: Deima_2655
   KEGG R02990

12. 3-oxoadipate:NADP+ oxidoreductase, EC 1.3.1.32
   H(+) + maleylacetate + NADPH <-> NADP(+) + 3-oxoadipate  (intracellular)
   Genes: MetaCyc_GHZG_1134_MONOMER
   KEGG R02989

13. (S)-3-Hydroxybutanoyl-CoA:NADP+ oxidoreductase, EC 1.1.1.157, 1.1.1.35
   H(+) + acetoacetyl-CoA(4-) + NADPH <-> (S)-3-hydroxybutanoyl-CoA(4-) + NADP(+)  (intracellular)
   Genes: Deima_1112 or Deima_1181 or Deima_0378 or Deima_2296
   KEGG R01976

14. (S)-3-Hydroxybutanoyl-CoA hydro-lyase, EC 4.2.1.-, 4.2.1.116, 4.2.1.17, 4.2.1.55
   H2O + crotonoyl-CoA(4-) <-> (S)-3-hydroxybutanoyl-CoA(4-)  (intracellular)
   Genes: Deima_2530 or Deima_2626 or Deima_3097 or Deima_1774 or MetaCyc_GHZG_2583_MONOMER or MetaCyc_GHZG_2874_MONOMER or MetaCyc_GHZG_3157_MONOMER or MetaCyc_GHZG_3262_MONOMER
   KEGG R03026

15. Glutaconyl-1-CoA carboxy-lyase, EC 1.3.8.6, 4.1.1.70
   H(+) + trans-glutaconyl-CoA <-> CO(2) + crotonoyl-CoA(4-)  (intracellular)
   Genes: MetaCyc_GHZG_3135_MONOMER
   KEGG R03028

16. Catechol:oxygen 2,3-oxidoreductase (decyclizing), EC 1.13.11.2
   H(+) + 2-Hydroxymuconate semialdehyde <-> H(+) + catechol + dioxygen  (intracellular)
   Genes: MetaCyc_GHZG_1930_MONOMER
   KEGG R00816

17. Protocatechuate:oxygen 3,4-oxidoreductase (decyclizing), EC 1.13.11.3
   2 H(+) + 3-carboxy-cis,cis-muconate(3-) <-> 3,4-dihydroxybenzoate + dioxygen  (intracellular)
   KEGG R01631

18. 4-Hydroxybenzoyl-CoA hydrolase, EC 3.1.2.23
   H2O + 4-hydroxybenzoyl-CoA(4-) <-> H(+) + CoA + 4-hydroxybenzoate  (intracellular)
   Genes: MetaCyc_GHZG_1068_MONOMER
   KEGG R01301

19. 2-Carboxy-2,5-dihydro-5-oxofuran-2-acetate lyase (decyclizing), EC 5.5.1.2
   H(+) + 3-carboxy-cis,cis-muconate(3-) <-> 2-(carboxylatomethyl)-5-oxo-2,5-dihydro-2-furoate(2-)  (intracellular)
   Genes: MetaCyc_GHZG_2661_MONOMER
   KEGG R03307

Genes: Deima_2530, Deima_2626, Deima_3097, Deima_1774, MetaCyc_GHZG_2583_MONOMER, MetaCyc_GHZG_2874_MONOMER, MetaCyc_GHZG_3157_MONOMER, MetaCyc_GHZG_3262_MONOMER, Deima_1183, Deima_1449, Deima_2259, Deima_2448, MetaCyc_GHZG_2501_MONOMER, Deima_1112, Deima_1181, Deima_0378, Deima_2296, Deima_2295, Deima_2655, MetaCyc_GHZG_1932_MONOMER, MetaCyc_GHZG_1930_MONOMER, MetaCyc_GHZG_1928_MONOMER, MetaCyc_GHZG_1038_MONOMER, MetaCyc_GHZG_1931_MONOMER, MetaCyc_GHZG_1134_MONOMER, MetaCyc_GHZG_3135_MONOMER, MetaCyc_GHZG_1068_MONOMER, MetaCyc_GHZG_2661_MONOMER